A KEGG organism pathway
Organism: Klebsiella sp. PCX (Prokaryotes > Bacteria > Enterobacteria > Klebsiella)
Projected from a reference pathway through KEGG orthologs, so not all of it need apply to this organism.
Only part of this genome's gene assignments is listed here. (part 8 of 8)

Further reactions:
- L-Asparagine <=> L-Aspartate. L-Asparagine + H2O <=> L-Aspartate + Ammonia (R00485, EC 3.5.1.1). Catalysed by L-asparaginase: fraE (GQR96_09560), ansA (GQR96_09805); L-asparaginase / beta-aspartyl-peptidase: iaaA (GQR96_07990).
- L-Asparagine <=> L-Aspartate. ATP + L-Aspartate + L-Glutamine + H2O <=> AMP + Diphosphate + L-Asparagine + L-Glutamate (R00578, EC 6.3.5.4). Catalysed by asparagine synthase (glutamine-hydrolysing): asnB (GQR96_07140).
- ITP <=> IDP. ITP + H2O <=> IDP + Orthophosphate (R00719, EC 3.6.1.73). Catalysed by inosine/xanthosine triphosphatase: yjjX (GQR96_03425).
- ITP <=> IMP. ITP + H2O <=> IMP + Diphosphate (R00720, EC 3.6.1.66, 3.6.1.8). Catalysed by nucleoside triphosphate diphosphatase: mazG.
- ITP <=> IDP. ATP + IDP <=> ADP + ITP (R00722, EC 2.7.4.6). Catalysed by nucleoside-diphosphate kinase: ndk.
- Ethanol <=> Acetaldehyde. Ethanol + NAD+ <=> Acetaldehyde + NADH + H+ (R00754, EC 1.1.1.1). Catalysed by acetaldehyde dehydrogenase / alcohol dehydrogenase: adhE; alcohol dehydrogenase, propanol-preferring: adhP.
- Maltose 6'-phosphate <=> D-Glucose 6-phosphate. H2O + Maltose 6'-phosphate <=> D-Glucose + D-Glucose 6-phosphate (R00838, EC 3.2.1.122). Catalysed by maltose-6'-phosphate glucosidase: GQR96_24545.
- D-Ribose <=> D-Ribose 5-phosphate. ATP + D-Ribose <=> ADP + D-Ribose 5-phosphate (R01051, EC 2.7.1.15). Catalysed by ribokinase: rbsK (GQR96_00055), GQR96_12040.
- ADP-ribose <=> D-Ribose 5-phosphate. ADP-ribose + H2O <=> AMP + D-Ribose 5-phosphate (R01054, EC 3.6.1.13, 3.6.1.-). Catalysed by ADP-ribose diphosphatase: GQR96_24230; ADP compounds hydrolase: nudE (GQR96_22940).
- Butanal <=> Butanoyl-CoA. Butanal + CoA + NAD+ <=> Butanoyl-CoA + NADH + H+ (R01172, EC 1.2.1.10). Catalysed by acetaldehyde dehydrogenase / alcohol dehydrogenase: adhE.
- Acyl-[acyl-carrier protein] <=> trans-2,3-Dehydroacyl-[acyl-carrier protein]. Acyl-[acyl-carrier protein] + NADP+ <=> trans-2,3-Dehydroacyl-[acyl-carrier protein] + NADPH + H+ (R01404, EC 1.3.1.10). Catalysed by enoyl-[acyl-carrier protein] reductase I: fabI.
- D-Xylose <=> D-Xylulose (R01432, EC 5.3.1.5). Catalysed by xylose isomerase: xylA.
- Cob(I)alamin <=> Cobamide coenzyme. ATP + Cob(I)alamin <=> Triphosphate + Cobamide coenzyme (R01492, EC 2.5.1.17). Catalysed by cob(I)alamin adenosyltransferase: cobO.
- Deoxycytidine <=> dCMP. dCMP + H2O <=> Deoxycytidine + Orthophosphate (R01664, EC 3.1.3.5, 3.1.3.89, 3.1.3.-). Catalysed by 5'/3'-nucleotidase: surE; 5'-deoxynucleotidase: yfbR; pyrimidine 5'-nucleotidase: yjjG; 5'-nucleotidase / UDP-sugar diphosphatase: ushA.
- Pyridoxal <=> Pyridoxamine. Pyridoxamine + H2O + Oxygen <=> Pyridoxal + Ammonia + Hydrogen peroxide (R01710, EC 1.4.3.5). Catalysed by pyridoxamine 5'-phosphate oxidase: pdxH.
- Pyridoxal <=> Pyridoxine. Pyridoxine + Oxygen <=> Pyridoxal + Hydrogen peroxide (R01711, EC 1.4.3.5). Catalysed by pyridoxamine 5'-phosphate oxidase: pdxH.
- (R)-S-Lactoylglutathione <=> (R)-Lactate. (R)-S-Lactoylglutathione + H2O <=> Glutathione + (R)-Lactate (R01736, EC 3.1.2.6). Catalysed by hydroxyacylglutathione hydrolase: GQR96_08460.
- 2-Keto-D-gluconic acid <=> D-Gluconic acid. D-Gluconic acid + NADP+ <=> 2-Keto-D-gluconic acid + NADPH + H+ (R01739, EC 1.1.1.215). Catalysed by glyoxylate/hydroxypyruvate/2-ketogluconate reductase: ghrB.
- 2-Keto-D-gluconic acid <=> D-Gluconic acid. D-Gluconic acid + FAD <=> 2-Keto-D-gluconic acid + FADH2 (R01741, EC 1.1.99.3). Catalysed by gluconate 2-dehydrogenase gamma chain: GQR96_13990.
- O-Acetyl-L-homoserine <=> L-Homoserine. Acetyl-CoA + L-Homoserine <=> CoA + O-Acetyl-L-homoserine (R01776, EC 2.3.1.31). Catalysed by homoserine O-succinyltransferase/O-acetyltransferase: metA.
- Glutathionylspermidine <=> Spermidine + Glutathione. ATP + Glutathione + Spermidine <=> ADP + Orthophosphate + Glutathionylspermidine (R01917, EC 6.3.1.8). Catalysed by glutathionylspermidine amidase/synthetase: gss (GQR96_21115).
- Glutathionylspermidine <=> Spermidine + Glutathione. Glutathionylspermidine + H2O <=> Glutathione + Spermidine (R01918, EC 3.5.1.78). Catalysed by glutathionylspermidine amidase/synthetase: gss.
- O-Acetyl-L-homoserine <=> L-Homocysteine. O-Acetyl-L-homoserine + Thiosulfate + Thioredoxin + H+ <=> L-Homocysteine + Sulfite + Thioredoxin disulfide + Acetate (R02026). Catalysed by cystathionine gamma-synthase: metB.
- Mannitol <=> D-Mannitol 1-phosphate. D-Mannitol 1-phosphate + H2O <=> Mannitol + Orthophosphate (R02167, EC 3.1.3.22). Catalysed by mannitol-1-/sugar-/sorbitol-6-phosphatase: GQR96_17400; mannitol-1-/sugar-/sorbitol-6-/2-deoxyglucose-6-phosphatase: hxpB (GQR96_10005), GQR96_16630.
- D-Mannitol 1-phosphate <=> D-Fructose 6-phosphate. D-Mannitol 1-phosphate + NAD+ <=> D-Fructose 6-phosphate + NADH + H+ (R00758, EC 1.1.1.17). Catalysed by mannitol-1-phosphate 5-dehydrogenase: mtlD (GQR96_23845).
- Propane-1,2-diol <=> (S)-Lactaldehyde. Propane-1,2-diol + NAD+ <=> (S)-Lactaldehyde + NADH + H+ (R02257, EC 1.1.1.77). Catalysed by lactaldehyde reductase: fucO.
- (S)-Lactaldehyde <=> (S)-Lactate. (S)-Lactaldehyde + NAD+ + H2O <=> (S)-Lactate + NADH + H+ (R01446, EC 1.2.1.22). Catalysed by lactaldehyde dehydrogenase / glycolaldehyde dehydrogenase: aldA.
- Arachidonate <=> Phosphatidylcholine. Phosphatidylcholine + H2O <=> 1-Acyl-sn-glycero-3-phosphocholine + Arachidonate (R01317, EC 3.1.1.4). Catalysed by phospholipase A1/A2: pldA.
- Nicotinamide-beta-riboside <=> Nicotinamide. Nicotinamide-beta-riboside + Orthophosphate <=> Nicotinamide + alpha-D-Ribose 1-phosphate (R02294, EC 2.4.2.1). Catalysed by purine-nucleoside phosphorylase: deoD.
- Nicotinamide-beta-riboside <=> Nicotinamide D-ribonucleotide. Nicotinamide D-ribonucleotide + H2O <=> Nicotinamide-beta-riboside + Orthophosphate (R02323, EC 3.1.3.5). Catalysed by 5'/3'-nucleotidase: surE; 5'-nucleotidase / UDP-sugar diphosphatase: ushA.
- Nicotinamide D-ribonucleotide <=> NAD+. NAD+ + H2O <=> AMP + Nicotinamide D-ribonucleotide (R00103, EC 3.6.1.22, 3.6.1.9). Catalysed by NAD+ diphosphatase: nudC; nucleoside triphosphate diphosphatase: mazG.
- Nicotinamide D-ribonucleotide <=> NAD+. ATP + Nicotinamide D-ribonucleotide <=> Diphosphate + NAD+ (R00137, EC 2.7.7.1, 2.7.7.18). Catalysed by nicotinate-nucleotide adenylyltransferase: nadD; HTH-type transcriptional regulator, transcriptional repressor of NAD biosynthesis genes: nadR.
- Nicotinamide D-ribonucleotide <=> Nicotinate D-ribonucleotide. Nicotinamide D-ribonucleotide + H2O <=> Nicotinate D-ribonucleotide + Ammonia (R02322, EC 3.5.1.42). Catalysed by nicotinamide-nucleotide amidase: pncC (GQR96_19005).
- Nicotinamide-beta-riboside <=> Nicotinamide D-ribonucleotide. ATP + Nicotinamide-beta-riboside <=> ADP + Nicotinamide D-ribonucleotide (R02324, EC 2.7.1.22). Catalysed by HTH-type transcriptional regulator, transcriptional repressor of NAD biosynthesis genes: nadR.
- Propane-1,2-diol <=> Propanal. Propane-1,2-diol <=> Propanal + H2O (R02376, EC 4.2.1.28). Catalysed by propanediol dehydratase large subunit: pduC (GQR96_19820); propanediol dehydratase medium subunit: pduD (GQR96_19825); propanediol dehydratase small subunit: pduE (GQR96_19830).
- L-Rhamnulose <=> L-Rhamnulose 1-phosphate. ATP + L-Rhamnulose <=> ADP + L-Rhamnulose 1-phosphate (R03014, EC 2.7.1.5). Catalysed by rhamnulokinase: rhaB.
- L-Rhamnulose 1-phosphate <=> Glycerone phosphate. L-Rhamnulose 1-phosphate <=> Glycerone phosphate + (S)-Lactaldehyde (R02263, EC 4.1.2.19). Catalysed by rhamnulose-1-phosphate aldolase: rhaD.
- L-Rhamnonate <=> 2-Dehydro-3-deoxy-L-rhamnonate. L-Rhamnonate <=> 2-Dehydro-3-deoxy-L-rhamnonate + H2O (R03774, EC 4.2.1.90). Catalysed by L-rhamnonate dehydratase: rhmD (GQR96_17220).
- 2-Dehydro-3-deoxy-L-rhamnonate <=> (S)-Lactaldehyde. 2-Dehydro-3-deoxy-L-rhamnonate <=> (S)-Lactaldehyde + Pyruvate (R02261, EC 4.1.2.53). Catalysed by 2-dehydro-3-deoxy-L-rhamnonate aldolase: yfaU (GQR96_17210).
- Deoxycytidine <=> Deoxyuridine. Deoxycytidine + H2O <=> Deoxyuridine + Ammonia (R02485, EC 3.5.4.5). Catalysed by cytidine deaminase: cdd.
- Deoxyuridine <=> dUMP. ATP + Deoxyuridine <=> ADP + dUMP (R02099, EC 2.7.1.21). Catalysed by thymidine kinase: tdk.
- Deoxyuridine <=> dUMP. dUMP + H2O <=> Deoxyuridine + Orthophosphate (R02102, EC 3.1.3.5, 3.1.3.89, 3.1.3.-). Catalysed by 5'/3'-nucleotidase: surE; 5'-deoxynucleotidase: yfbR; pyrimidine 5'-nucleotidase: yjjG; 5'-nucleotidase / UDP-sugar diphosphatase: ushA.
- Deoxyuridine <=> Uracil. Deoxyuridine + Orthophosphate <=> Uracil + 2-Deoxy-D-ribose 1-phosphate (R02484, EC 2.4.2.3, 2.4.2.4, 2.4.2.1). Catalysed by uridine phosphorylase: udp; thymidine phosphorylase: deoA; purine-nucleoside phosphorylase: deoD.
- Mannitol <=> D-Mannitol 1-phosphate. Protein N(pi)-phospho-L-histidine + Mannitol <=> Protein histidine + D-Mannitol 1-phosphate (R02704, EC 2.7.1.197). Catalysed by mannitol PTS system EIIA component: GQR96_11940; mannitol PTS system EIICBA or EIICB component: mtlA (GQR96_23840).
- beta-D-Fructose 6-phosphate <=> alpha-D-Glucose 6-phosphate. alpha-D-Glucose 6-phosphate <=> beta-D-Fructose 6-phosphate (R02740, EC 5.3.1.9). Catalysed by glucose-6-phosphate isomerase: pgi.
- 2-Deoxy-D-ribose 1-phosphate <=> 2-Deoxy-D-ribose 5-phosphate (R02749, EC 5.4.2.7). Catalysed by phosphopentomutase: deoB.
- 2-Deoxy-D-ribose 5-phosphate <=> D-Glyceraldehyde 3-phosphate. 2-Deoxy-D-ribose 5-phosphate <=> D-Glyceraldehyde 3-phosphate + Acetaldehyde (R01066, EC 4.1.2.4). Catalysed by deoxyribose-phosphate aldolase: deoC (GQR96_03365).
- 2-Deoxy-D-ribose 5-phosphate <=> Deoxyribose. 2-Deoxy-D-ribose 5-phosphate + ADP <=> Deoxyribose + ATP (R02750, EC 2.7.1.15). Catalysed by ribokinase: rbsK, GQR96_12040.
- (3R)-3-Hydroxyacyl-[acyl-carrier protein] <=> trans-2,3-Dehydroacyl-[acyl-carrier protein]. (3R)-3-Hydroxyacyl-[acyl-carrier protein] <=> trans-2,3-Dehydroacyl-[acyl-carrier protein] + H2O (R10208, EC 4.2.1.59). Catalysed by 3-hydroxyacyl-[acyl-carrier protein] dehydratase / trans-2-decenoyl-[acyl-carrier protein] isomerase: fabA; 3-hydroxyacyl-[acyl-carrier-protein] dehydratase: fabZ.
- UDP-N-acetylmuramoyl-L-alanine <=> UDP-N-acetylmuramoyl-L-alanyl-D-glutamate. ATP + UDP-N-acetylmuramoyl-L-alanine + D-Glutamate <=> ADP + Orthophosphate + UDP-N-acetylmuramoyl-L-alanyl-D-glutamate (R02783, EC 6.3.2.9). Catalysed by UDP-N-acetylmuramoylalanine--D-glutamate ligase: murD (GQR96_03930).
- UDP-N-acetylmuramoyl-L-alanyl-gamma-D-glutamyl-L-lysine <=> UDPMurNAc(oyl-L-Ala-D-gamma-Glu-L-Lys-D-Ala-D-Ala). ATP + UDP-N-acetylmuramoyl-L-alanyl-gamma-D-glutamyl-L-lysine + D-Alanyl-D-alanine <=> ADP + Orthophosphate + UDPMurNAc(oyl-L-Ala-D-gamma-Glu-L-Lys-D-Ala-D-Ala) (R04573, EC 6.3.2.10). Catalysed by UDP-N-acetylmuramoyl-tripeptide--D-alanyl-D-alanine ligase: murF.
- UDPMurNAc(oyl-L-Ala-D-gamma-Glu-L-Lys-D-Ala-D-Ala) <=> MurAc(oyl-L-Ala-D-gamma-Glu-L-Lys-D-Ala-D-Ala)-diphospho-undecaprenol. UDPMurNAc(oyl-L-Ala-D-gamma-Glu-L-Lys-D-Ala-D-Ala) + di-trans,poly-cis-Undecaprenyl phosphate <=> UMP + MurAc(oyl-L-Ala-D-gamma-Glu-L-Lys-D-Ala-D-Ala)-diphospho-undecaprenol (R05629, EC 2.7.8.13). Catalysed by phospho-N-acetylmuramoyl-pentapeptide-transferase: mraY.
- MurAc(oyl-L-Ala-D-gamma-Glu-L-Lys-D-Ala-D-Ala)-diphospho-undecaprenol <=> Undecaprenyl-diphospho-N-acetylmuramoyl-(N-acetylglucosamine)-L-alanyl-gamma-D-glutamyl-L-lysyl-D-alanyl-D-alanine. MurAc(oyl-L-Ala-D-gamma-Glu-L-Lys-D-Ala-D-Ala)-diphospho-undecaprenol + UDP-N-acetyl-alpha-D-glucosamine <=> Undecaprenyl-diphospho-N-acetylmuramoyl-(N-acetylglucosamine)-L-alanyl-gamma-D-glutamyl-L-lysyl-D-alanyl-D-alanine + UDP (R05662, EC 2.4.1.227). Catalysed by UDP-N-acetylglucosamine--N-acetylmuramyl-(pentapeptide) pyrophosphoryl-undecaprenol N-acetylglucosamine transferase: murG.
- Pantetheine <=> Pantetheine 4'-phosphate. ATP + Pantetheine <=> ADP + Pantetheine 4'-phosphate (R02971, EC 2.7.1.33). Catalysed by type I pantothenate kinase: coaA.
- UDP-N-acetylmuramoyl-L-alanine <=> UDP-N-acetylmuramate. ATP + UDP-N-acetylmuramate + L-Alanine <=> ADP + Orthophosphate + UDP-N-acetylmuramoyl-L-alanine (R03193, EC 6.3.2.8). Catalysed by UDP-N-acetylmuramate--alanine ligase: murC (GQR96_03945).
- O-Acetyl-L-homoserine <=> L-Cystathionine. O-Acetyl-L-homoserine + L-Cysteine <=> L-Cystathionine + Acetate (R03217, EC 2.5.1.48). Catalysed by cystathionine gamma-synthase: metB.
- 3-Hydroxyphenylacetate <=> 3,4-Dihydroxyphenylacetate. 3-Hydroxyphenylacetate + Oxygen + NADH + H+ <=> 3,4-Dihydroxyphenylacetate + NAD+ + H2O (R03299, EC 1.14.14.9). Catalysed by 4-hydroxyphenylacetate 3-monooxygenase: hpaB.
- 3-Carboxy-cis,cis-muconate <=> 3,4-Dihydroxybenzoate. 3,4-Dihydroxybenzoate + Oxygen <=> 3-Carboxy-cis,cis-muconate (R01631, EC 1.13.11.3). Catalysed by protocatechuate 3,4-dioxygenase, alpha subunit: pcaG (GQR96_13255); protocatechuate 3,4-dioxygenase, beta subunit: pcaH (GQR96_13250).
- 3-(2,3-Dihydroxyphenyl)propanoate <=> 2-Hydroxy-6-oxonona-2,4-diene-1,9-dioate. 3-(2,3-Dihydroxyphenyl)propanoate + Oxygen <=> 2-Hydroxy-6-oxonona-2,4-diene-1,9-dioate (R04376, EC 1.13.11.16). Catalysed by 2,3-dihydroxyphenylpropionate 1,2-dioxygenase: mhpB.
- 2',3'-Cyclic AMP <=> 3'-AMP. 2',3'-Cyclic AMP + H2O <=> 3'-AMP (R03537, EC 3.1.4.16). Catalysed by 2',3'-cyclic-nucleotide 2'-phosphodiesterase / 3'-nucleotidase: cpdB (GQR96_02225).
- 3'-AMP <=> Adenosine. 3'-AMP + H2O <=> Adenosine + Orthophosphate (R01562, EC 3.1.3.6). Catalysed by 2',3'-cyclic-nucleotide 2'-phosphodiesterase / 3'-nucleotidase: cpdB; 5'/3'-nucleotidase: surE.
- 2',3'-Cyclic UMP <=> 3'-UMP. 2',3'-Cyclic UMP + H2O <=> 3'-UMP (R03538, EC 3.1.4.16). Catalysed by 2',3'-cyclic-nucleotide 2'-phosphodiesterase / 3'-nucleotidase: cpdB.
- 3'-UMP <=> Uridine. 3'-UMP + H2O <=> Uridine + Orthophosphate (R01877, EC 3.1.3.6). Catalysed by 2',3'-cyclic-nucleotide 2'-phosphodiesterase / 3'-nucleotidase: cpdB; 5'/3'-nucleotidase: surE.
- Carbamate <=> Carbamoyl phosphate. ATP + Carbamate <=> ADP + Carbamoyl phosphate (R01395, EC 6.3.5.5). Catalysed by carbamoyl-phosphate synthase large subunit: carB; carbamoyl-phosphate synthase small subunit: carA.
- D-Allose 6-phosphate <=> D-Allulose 6-phosphate (R09030, EC 5.3.1.6). Catalysed by ribose 5-phosphate isomerase B: rpiB.
- L-Selenocysteine <=> L-Alanine + Hydrogen selenide. L-Selenocysteine + Reduced acceptor <=> Hydrogen selenide + L-Alanine + Acceptor (R03599, EC 4.4.1.16). Catalysed by cysteine desulfurase / selenocysteine lyase: sufS (GQR96_14260).
- Hydrogen selenide <=> Selenophosphoric acid. ATP + Hydrogen selenide + H2O <=> AMP + Selenophosphoric acid + Orthophosphate (R03595, EC 2.7.9.3). Catalysed by selenide, water dikinase: selD (GQR96_09825).
- Selenophosphoric acid <=> L-Selenocysteinyl-tRNA(Sec). L-Seryl-tRNA(Sec) + Selenophosphoric acid <=> L-Selenocysteinyl-tRNA(Sec) + Orthophosphate (R08219, EC 2.9.1.1). Catalysed by L-seryl-tRNA(Ser) seleniumtransferase: GQR96_02380.
- Linoleate <=> Phosphatidylcholine. Phosphatidylcholine + H2O <=> 1-Acyl-sn-glycero-3-phosphocholine + Linoleate (R07064, EC 3.1.1.4). Catalysed by phospholipase A1/A2: pldA.
- Glutaminyl-tRNA <=> L-Glutamine. ATP + L-Glutamine + tRNA(Gln) <=> AMP + Diphosphate + Glutaminyl-tRNA (R03652, EC 6.1.1.18). Catalysed by glutaminyl-tRNA synthetase: glnS (GQR96_07170).
- Aminoacetone <=> Methylglyoxal. Aminoacetone + H2O + Oxygen <=> Methylglyoxal + Ammonia + Hydrogen peroxide (R02529, EC 1.4.3.21). Catalysed by primary-amine oxidase: tynA.
- Phylloquinone <=> Phylloquinol. Phylloquinone + NADH + H+ <=> Phylloquinol + NAD+ (R03816, EC 1.6.5.2). Catalysed by NAD(P)H dehydrogenase (quinone): wrbA.
- 2',3'-Cyclic CMP <=> 3'-CMP. 2',3'-Cyclic CMP + H2O <=> 3'-CMP (R03929, EC 3.1.4.16). Catalysed by 2',3'-cyclic-nucleotide 2'-phosphodiesterase / 3'-nucleotidase: cpdB.
- 3'-CMP <=> Cytidine. 3'-CMP + H2O <=> Cytidine + Orthophosphate (R02370, EC 3.1.3.6). Catalysed by 2',3'-cyclic-nucleotide 2'-phosphodiesterase / 3'-nucleotidase: cpdB; 5'/3'-nucleotidase: surE.
- 3-Hydroxyisovaleryl-CoA <=> 3-Methylcrotonyl-CoA. 3-Hydroxyisovaleryl-CoA <=> 3-Methylcrotonyl-CoA + H2O (R04137, EC 4.2.1.17). Catalysed by 3-hydroxyacyl-CoA dehydrogenase / enoyl-CoA hydratase / 3-hydroxybutyryl-CoA epimerase: fadJ; 3-hydroxyacyl-CoA dehydrogenase / enoyl-CoA hydratase / 3-hydroxybutyryl-CoA epimerase / enoyl-CoA isomerase: fadB.
- 2-Aminoethylphosphonate <=> Phosphonoacetaldehyde. 2-Aminoethylphosphonate + Pyruvate <=> Phosphonoacetaldehyde + L-Alanine (R04152, EC 2.6.1.37). Catalysed by 2-aminoethylphosphonate-pyruvate transaminase: phnW (GQR96_24420).
- (2S,3S)-3-Hydroxy-2-methylbutanoyl-CoA <=> 2-Methylacetoacetyl-CoA. (2S,3S)-3-Hydroxy-2-methylbutanoyl-CoA + NAD+ <=> 2-Methylacetoacetyl-CoA + NADH + H+ (R04203, EC 1.1.1.35). Catalysed by 3-hydroxyacyl-CoA dehydrogenase / enoyl-CoA hydratase / 3-hydroxybutyryl-CoA epimerase: fadJ; 3-hydroxyacyl-CoA dehydrogenase / enoyl-CoA hydratase / 3-hydroxybutyryl-CoA epimerase / enoyl-CoA isomerase: fadB.
- (2S,3S)-3-Hydroxy-2-methylbutanoyl-CoA <=> 2-Methylbut-2-enoyl-CoA. (2S,3S)-3-Hydroxy-2-methylbutanoyl-CoA <=> 2-Methylbut-2-enoyl-CoA + H2O (R04204, EC 4.2.1.17). Catalysed by 3-hydroxyacyl-CoA dehydrogenase / enoyl-CoA hydratase / 3-hydroxybutyryl-CoA epimerase: fadJ; 3-hydroxyacyl-CoA dehydrogenase / enoyl-CoA hydratase / 3-hydroxybutyryl-CoA epimerase / enoyl-CoA isomerase: fadB.
- 4-Carboxy-4-hydroxy-2-oxoadipate <=> (1E)-4-Oxobut-1-ene-1,2,4-tricarboxylate. 4-Carboxy-4-hydroxy-2-oxoadipate <=> (1E)-4-Oxobut-1-ene-1,2,4-tricarboxylate + H2O (R04478, EC 4.2.1.83). Catalysed by 4-oxalomesaconate hydratase: galB (GQR96_24350).
- L-Selenocysteine <=> L-Selenocystathionine. O-Phosphorylhomoserine + L-Selenocysteine <=> L-Selenocystathionine + Orthophosphate (R04944, EC 2.5.1.48). Catalysed by cystathionine gamma-synthase: metB.
- L-Selenocystathionine <=> Selenohomocysteine. L-Selenocystathionine + H2O <=> Selenohomocysteine + Ammonia + Pyruvate (R04941, EC 4.4.1.13). Catalysed by cysteine-S-conjugate beta-lyase: metC.
- Selenohomocysteine <=> L-Selenomethionine. Selenohomocysteine + 5-Methyltetrahydropteroyltri-L-glutamate <=> L-Selenomethionine + Tetrahydropteroyltri-L-glutamate (R09365, EC 2.1.1.13). Catalysed by 5-methyltetrahydrofolate--homocysteine methyltransferase: metH.
- L-Selenomethionine <=> Selenomethionyl-tRNA(Met). ATP + L-Selenomethionine + tRNA(Met) <=> AMP + Diphosphate + Selenomethionyl-tRNA(Met) (R04773, EC 6.1.1.10). Catalysed by methionyl-tRNA synthetase: metG (GQR96_16745).
- L-Selenocysteine <=> L-Selenocystathionine. O-Succinyl-L-homoserine + L-Selenocysteine <=> L-Selenocystathionine + Succinate (R04946, EC 2.5.1.48). Catalysed by cystathionine gamma-synthase: metB.
- 2',3'-Cyclic GMP <=> Guanosine 3'-phosphate. 2',3'-Cyclic GMP + H2O <=> Guanosine 3'-phosphate (R05135, EC 3.1.4.16). Catalysed by 2',3'-cyclic-nucleotide 2'-phosphodiesterase / 3'-nucleotidase: cpdB.
- Guanosine 3'-phosphate <=> Guanosine. Guanosine 3'-phosphate + H2O <=> Guanosine + Orthophosphate (R02148, EC 3.1.3.6). Catalysed by 2',3'-cyclic-nucleotide 2'-phosphodiesterase / 3'-nucleotidase: cpdB; 5'/3'-nucleotidase: surE.
- trans-3-Chloroallyl aldehyde <=> trans-3-Chloro-2-propene-1-ol. trans-3-Chloro-2-propene-1-ol + NAD+ <=> trans-3-Chloroallyl aldehyde + NADH + H+ (R05233, EC 1.1.1.1). Catalysed by acetaldehyde dehydrogenase / alcohol dehydrogenase: adhE; alcohol dehydrogenase, propanol-preferring: adhP.
- cis-3-Chloroallyl aldehyde <=> cis-3-Chloro-2-propene-1-ol. cis-3-Chloro-2-propene-1-ol + NAD+ <=> cis-3-Chloroallyl aldehyde + NADH + H+ (R05234, EC 1.1.1.1). Catalysed by acetaldehyde dehydrogenase / alcohol dehydrogenase: adhE; alcohol dehydrogenase, propanol-preferring: adhP.
- D-Galactarate <=> 5-Dehydro-4-deoxy-D-glucarate. D-Galactarate <=> 5-Dehydro-4-deoxy-D-glucarate + H2O (R05608, EC 4.2.1.42). Catalysed by galactarate dehydratase: garD (GQR96_21745).
- Reduced riboflavin <=> Riboflavin. Reduced riboflavin + NADP+ <=> Riboflavin + NADPH + H+ (R05707, EC 1.5.1.41). Catalysed by NAD(P)H-flavin reductase: fre.
- D-Sorbitol <=> Sorbitol 6-phosphate. Protein N(pi)-phospho-L-histidine + D-Sorbitol <=> Protein histidine + Sorbitol 6-phosphate (R05820, EC 2.7.1.198). Catalysed by glucitol/sorbitol PTS system EIIA component: GQR96_09330, srlB (GQR96_19040); glucitol/sorbitol PTS system EIIB component: GQR96_19035; glucitol/sorbitol PTS system EIIC component: GQR96_19030.
- L-Allothreonine <=> Glycine. L-Allothreonine <=> Glycine + Acetaldehyde (R06171, EC 4.1.2.48). Catalysed by threonine aldolase: ltaE.
- 1-(1-Alkenyl)-sn-glycero-3-phosphoethanolamine <=> O-1-Alk-1-enyl-2-acyl-sn-glycero-3-phosphoethanolamine. O-1-Alk-1-enyl-2-acyl-sn-glycero-3-phosphoethanolamine + H2O <=> 1-(1-Alkenyl)-sn-glycero-3-phosphoethanolamine + Carboxylate (R07379, EC 3.1.1.4). Catalysed by phospholipase A1/A2: pldA.
- (R)-Lipoate <=> Lipoyl-AMP. ATP + (R)-Lipoate <=> Diphosphate + Lipoyl-AMP (R07770, EC 6.3.1.20). Catalysed by lipoate---protein ligase: lplA.
- 2-Fluorobenzoate <=> 2-Fluorocyclohexadiene-cis,cis-1,2-diol-1-carboxylate. 2-Fluorobenzoate + NADH + H+ + Oxygen <=> 2-Fluorocyclohexadiene-cis,cis-1,2-diol-1-carboxylate + NAD+ (R08100, EC 1.14.12.10). Catalysed by benzoate/toluate 1,2-dioxygenase subunit beta: benB.
- 3-Fluorobenzoate <=> 5-Fluorocyclohexadiene-cis,cis-1,2-diol-1-carboxylate. 3-Fluorobenzoate + NADH + H+ + Oxygen <=> 5-Fluorocyclohexadiene-cis,cis-1,2-diol-1-carboxylate + NAD+ (R08109, EC 1.14.12.10). Catalysed by benzoate/toluate 1,2-dioxygenase subunit beta: benB.
- 4-Fluorocatechol <=> 3-Fluoro-cis,cis-muconate. 4-Fluorocatechol + Oxygen <=> 3-Fluoro-cis,cis-muconate (R08115, EC 1.13.11.1). Catalysed by catechol 1,2-dioxygenase: catA.
- 3-Fluoro-cis,cis-muconate <=> 4-Fluoromuconolactone (R08116, EC 5.5.1.1). Catalysed by muconate cycloisomerase: GQR96_12870.
- 4-Fluorobenzoate <=> 4-Fluorocyclohexadiene-cis,cis-1,2-diol-1-carboxylate. 4-Fluorobenzoate + NADH + H+ + Oxygen <=> 4-Fluorocyclohexadiene-cis,cis-1,2-diol-1-carboxylate + NAD+ (R08110, EC 1.14.12.10). Catalysed by benzoate/toluate 1,2-dioxygenase subunit beta: benB.
- Reduced riboflavin <=> Riboflavin. Reduced riboflavin + NAD+ <=> Riboflavin + NADH + H+ (R09750, EC 1.5.1.41). Catalysed by NAD(P)H-flavin reductase: fre.
- Linamarin <=> Acetone cyanohydrin. Linamarin + H2O <=> Acetone cyanohydrin + beta-D-Glucose (R10040, EC 3.2.1.21). Catalysed by beta-glucosidase: bglX.
- Biotin sulfoxide <=> Biotin. Biotin sulfoxide + NADPH + H+ <=> Biotin + NADP+ + H2O (R10127, EC 1.-.-.-). Catalysed by biotin/methionine sulfoxide reductase: GQR96_06870, GQR96_23660.
- L-Allothreonine <=> L-2-Amino-3-oxobutanoic acid. L-Allothreonine + NADP+ <=> L-2-Amino-3-oxobutanoic acid + NADPH + H+ (R10851, EC 1.1.1.381). Catalysed by 3-hydroxy acid dehydrogenase / malonic semialdehyde reductase: ydfG.
- (S)-2-Aminobutanoate <=> 2-Oxobutanoate. (S)-2-Aminobutanoate + 2-Oxoglutarate <=> 2-Oxobutanoate + L-Glutamate (R10991, EC 2.6.1.42). Catalysed by branched-chain amino acid aminotransferase: ilvE.
- (S)-2-Aminobutanoate <=> gamma-L-Glutamyl-L-2-aminobutyrate. ATP + L-Glutamate + (S)-2-Aminobutanoate <=> ADP + Orthophosphate + gamma-L-Glutamyl-L-2-aminobutyrate (R10993, EC 6.3.2.2). Catalysed by glutamate---cysteine ligase: gshA.
- gamma-L-Glutamyl-L-2-aminobutyrate <=> Ophthalmate. ATP + gamma-L-Glutamyl-L-2-aminobutyrate + Glycine <=> ADP + Orthophosphate + Ophthalmate (R10994, EC 6.3.2.3). Catalysed by glutathione synthase: gshB.
- (R)-Lipoate <=> Enzyme N6-(lipoyl)lysine. ATP + (R)-Lipoate + [Lipoyl-carrier protein]-L-lysine <=> Protein N6-(lipoyl)lysine + AMP + Diphosphate (R11143, EC 6.3.1.20). Catalysed by lipoate---protein ligase: lplA.
- Oxamate <=> Oxalate. Oxamate + H2O <=> Oxalate + Ammonia (R11617, EC 3.5.1.126). Catalysed by oxamate amidohydrolase: hpxW (GQR96_12290).
- Acyl-[acyl-carrier protein] <=> Acyl phosphate. Acyl-[acyl-carrier protein] + Orthophosphate <=> Acyl phosphate + Acyl-carrier protein (R12240, EC 2.3.1.274). Catalysed by phosphate acyltransferase: plsX (GQR96_09135).
- (R)-Lipoate <=> Lipoylprotein. ATP + (R)-Lipoate + Glycine cleavage system H <=> Lipoylprotein + AMP + Diphosphate (R12433, EC 6.3.1.20). Catalysed by lipoate---protein ligase: lplA.
- Dihydrolipoate <=> Dihydrolipoyl-AMP. ATP + Dihydrolipoate <=> Dihydrolipoyl-AMP + Diphosphate (R12434). Catalysed by lipoate---protein ligase: lplA.
- Daidzin <=> Daidzein. Daidzin + H2O <=> Daidzein + beta-D-Glucose (R13051, EC 3.2.1.21). Catalysed by beta-glucosidase: bglX.
- Acyl-[acyl-carrier protein] + Malonyl-[acyl-carrier protein] <=> 3-Oxoacyl-[acyl-carrier protein] + CO2 + Acyl-carrier protein (R02768, EC 2.3.1.179, 2.3.1.41). Catalysed by 3-oxoacyl-[acyl-carrier-protein] synthase I: fabB; 3-oxoacyl-[acyl-carrier-protein] synthase II: fabF.

Other genes on the map:
- cydX (GQR96_07375): cytochrome bd-I ubiquinol oxidase subunit X [K00424; EC 7.1.1.7]
- atpB (GQR96_24760): F-type H+-transporting ATPase subunit a [K02108]
- atpF (GQR96_24750): F-type H+-transporting ATPase subunit b [K02109]
- atpE (GQR96_24755): F-type H+-transporting ATPase subunit c [K02110]
- atpA (GQR96_24740): F-type H+/Na+-transporting ATPase subunit alpha [K02111; EC 7.1.2.2, 7.2.2.1]
- atpD (GQR96_24730): F-type H+/Na+-transporting ATPase subunit beta [K02112; EC 7.1.2.2, 7.2.2.1]
- atpH (GQR96_24745): F-type H+-transporting ATPase subunit delta [K02113]
- atpC (GQR96_24725): F-type H+-transporting ATPase subunit epsilon [K02114]
- atpG (GQR96_24735): F-type H+-transporting ATPase subunit gamma [K02115]
- fucU (GQR96_19640): L-fucose mutarotase [K02431; EC 5.1.3.29]
- rfaF (GQR96_23945): lipopolysaccharide heptosyltransferase II [K02843; EC 2.4.99.24]
- rfaQ (GQR96_23975): lipopolysaccharide heptosyltransferase III [K02849; EC 2.4.99.25]
- ftsI (GQR96_15250): peptidoglycan glycosyltransferase FtsI [K03587; EC 3.4.16.4]
- mtgA (GQR96_22130): peptidoglycan glycosyltransferase [K03814; EC 2.4.99.28]
- mrcB (GQR96_04305): penicillin-binding protein 1B [K05365; EC 2.4.99.28, 3.4.16.4]
- mrcA (GQR96_22935): penicillin-binding protein 1A [K05366; EC 2.4.99.28, 3.4.16.4]
- pbpC (GQR96_18180): penicillin-binding protein 1C [K05367; EC 2.4.99.28]
- mrdA (GQR96_07000): penicillin-binding protein 2 [K05515; EC 3.4.16.4]
- mrdA (GQR96_12585): penicillin-binding protein 2 [K05515; EC 3.4.16.4]
- dacA (GQR96_06985): serine-type D-Ala-D-Ala carboxypeptidase (penicillin-binding protein 5/6) [K07258; EC 3.4.16.4]
- dacC (GQR96_08040): serine-type D-Ala-D-Ala carboxypeptidase (penicillin-binding protein 5/6) [K07258; EC 3.4.16.4]
- dacD (GQR96_16165): serine-type D-Ala-D-Ala carboxypeptidase (penicillin-binding protein 5/6) [K07258; EC 3.4.16.4]

The pathway described above: Metabolic pathways - Klebsiella sp. PCX
KEGG pathway klx01100

Modules complete in this genome:
- Valine/isoleucine biosynthesis, pyruvate => valine / 2-oxobutanoate => isoleucine (M00019)
- Shikimate pathway, phosphoenolpyruvate + erythrose-4P => chorismate (M00022)
- Tryptophan biosynthesis, chorismate => tryptophan (M00023)
- Phenylalanine biosynthesis, chorismate => phenylpyruvate => phenylalanine (M00024)
- Tyrosine biosynthesis, chorismate => HPP => tyrosine (M00025)
- Riboflavin biosynthesis, plants and bacteria, GTP => riboflavin/FMN/FAD (M00125)
- Fumarate reductase, prokaryotes (M00150)
- C10-C20 isoprenoid biosynthesis, bacteria (M00364)
- Histidine biosynthesis, PRPP => histidine (M00026)
- Ornithine biosynthesis, glutamate => ornithine (M00028)
- Thiamine biosynthesis, prokaryotes, AIR (+ DXP/tyrosine) => TMP/TPP (M00127)
- De novo purine biosynthesis, PRPP + glutamine => IMP (M00048)
- Adenine ribonucleotide biosynthesis, IMP => ADP,ATP (M00049)
- De novo pyrimidine biosynthesis, glutamine (+ PRPP) => UMP (M00051)
- Pyrimidine ribonucleotide biosynthesis, UMP => UDP/UTP,CDP/CTP (M00052)
- Deoxyribonucleotide biosynthesis, ADP/GDP/CDP/UDP => dATP/dGTP/dCTP/dUTP (M00053)
- Methionine salvage pathway (M00034)
- beta-Oxidation, acyl-CoA synthesis (M00086)
- Polyamine biosynthesis, arginine => agmatine => putrescine => spermidine (M00133)
- GABA biosynthesis, prokaryotes, putrescine => GABA (M00136)
- KDO2-lipid A biosynthesis, Raetz pathway, LpxL-LpxM type (M00060)
- CMP-KDO biosynthesis, ribulose-5P => CMP-KDO (M00063)
- ADP-LDmanHep biosynthesis, sedoheptulose-7P => ADP-LDmanHep (M00064)
- Histidine degradation, histidine => N-formiminoglutamate => glutamate (M00045)
- NADH:quinone oxidoreductase, prokaryotes (M00144)
- Succinate dehydrogenase, prokaryotes (M00149)
- Citrate cycle, first carbon oxidation, oxaloacetate => 2-oxoglutarate (M00010)
- Citrate cycle, second carbon oxidation, 2-oxoglutarate => oxaloacetate (M00011)
- Glyoxylate cycle (M00012)
- Glycolysis, core module involving three-carbon compounds (M00002)
- Gluconeogenesis, oxaloacetate => fructose-6P (M00003)
- PRPP biosynthesis, ribose-5P => PRPP (M00005)
- Glycolysis (Embden-Meyerhof pathway), glucose => pyruvate (M00001)
- NAD biosynthesis, aspartate => quinolinate => NAD (M00115)
- Menaquinone biosynthesis, chorismate (+ polyprenyl-PP) => menaquinol (M00116)
- Ubiquinone biosynthesis, prokaryotes, chorismate (+ polyprenyl-PP) => ubiquinol (M00117)
- Glutathione biosynthesis, glutamate => glutathione (M00118)
- Pantothenate biosynthesis, valine/L-aspartate => pantothenate (M00119)
- Pentose phosphate pathway, non-oxidative phase, fructose-6P => ribose-5P (M00007)
- Entner-Doudoroff pathway, glucose-6P => glyceraldehyde-3P + pyruvate (M00008)
- Citrate cycle (TCA cycle, Krebs cycle) (M00009)
- Proline biosynthesis, glutamate => proline (M00015)
- Lysine biosynthesis, succinyl-DAP pathway, aspartate => lysine (M00016)
- Methionine biosynthesis, aspartate => homoserine => methionine (M00017)
- Threonine biosynthesis, aspartate => homoserine => threonine (M00018)
- Coenzyme A biosynthesis, pantothenate => CoA (M00120)
- Heme biosynthesis, plants and bacteria, glutamate => heme (M00121)
- Cobalamin biosynthesis, cobyrinate a,c-diamide => cobalamin (M00122)
- Biotin biosynthesis, pimeloyl-ACP/CoA => biotin (M00123)
- Pyridoxal phosphate biosynthesis, erythrose-4P => pyridoxal-P (M00124)
- C5 isoprenoid biosynthesis, non-mevalonate pathway (M00096)
- Assimilatory sulfate reduction, sulfate => H2S (M00176)
- Trans-cinnamate degradation, trans-cinnamate => acetyl-CoA (M00545)
- UDP-Glc biosynthesis, Glc => UDP-Glc (M00549)
- Ascorbate degradation, ascorbate => D-xylulose-5P (M00550)
- Betaine biosynthesis, choline => betaine (M00555)
- Glycine cleavage system (M00621)
- Galactose degradation, Leloir pathway, galactose => alpha-D-glucose-1P (M00632)
- Und-P-alpha-L-Ara4N biosynthesis, UDP-Glc => UDP-L-Ara4FN => Und-P-alpha-L-Ara4N (M00761)
- Assimilatory nitrate reduction, nitrate => ammonia (M00531)
- UDP-Gal biosynthesis, Gal => UDP-Gal (M00554)
- Dissimilatory nitrate reduction, nitrate => ammonia (M00530)
- Benzoate degradation, benzoate => catechol / methylbenzoate => methylcatechol (M00551)
- Catechol ortho-cleavage, catechol => 3-oxoadipate (M00568)
- Isoleucine biosynthesis, threonine => 2-oxobutanoate => isoleucine (M00570)
- Pimeloyl-ACP biosynthesis, BioC-BioH pathway, malonyl-ACP => pimeloyl-ACP (M00572)
- F-type ATPase, prokaryotes and chloroplasts (M00157)
- Phosphate acetyltransferase-acetate kinase pathway, acetyl-CoA => acetate (M00579)
- Leucine biosynthesis, 2-oxoisovalerate => 2-oxoisocaproate (M00432)
- Fatty acid biosynthesis, elongation (M00083)
- CAM (Crassulacean acid metabolism), dark (M00168)
- Pyruvate oxidation, pyruvate => acetyl-CoA (M00307)
- beta-Oxidation (M00087)
- Phosphatidylethanolamine (PE) biosynthesis, PA => PS => PE (M00093)
- Arginine biosynthesis, ornithine => arginine (M00844)
- Siroheme biosynthesis, glutamyl-tRNA => siroheme (M00846)
- Glycogen degradation, glycogen => glucose-6P (M00855)
- dTDP-L-Rha biosynthesis, Glc-1P => dTDP-L-Rha (M00793)
- Glycogen biosynthesis, glucose-1P => glycogen/starch (M00854)
- Arginine succinyltransferase pathway, arginine => glutamate (M00879)
- Lipoic acid biosynthesis, plants and bacteria, octanoyl-ACP => dihydrolipoyl-E2/H (M00881)
- Pyrimidine deoxyribonucleotide biosynthesis, UDP => dTTP (M00938)
- Pyrimidine degradation, uracil => 3-hydroxypropanoate (M00939)
- Proline degradation, proline => glutamate (M00970)
- Lysine degradation, bacteria, L-lysine => succinate (M00956)
- UDP-GlcNAc biosynthesis, prokaryotes, Fru-6P => UDP-GlcNAc (M00909)
- Thiamine salvage pathway, HMP/HET => TMP (M00899)
- UDP-MurNAc biosynthesis, Fru-6P => UDP-MurNAc (M00995)
- PreQ1 biosynthesis, GTP => 7-Aminomethyl-7-deazaguanine (M00988)
- UDP-GlcA/GalA biosynthesis, UDP-Glc => UDP-GlcA => UDP-GalA (M00999)
- UDP-ManNAcA biosynthesis, UDP-GlcNAc => UDP-ManNAcA (M01014)
- dTDP-D-Fuc4NAc biosynthesis, Glc-1P => dTDP-D-Fuc4NAc (M01025)
- GDP-Man biosynthesis, Fru-6P => GDP-Man (M01000)
